1287066.3 (emmamglass/PATHGENN): Pantothenate and CoA biosynthesis
Organism: Enterococcus faecalis DENG1
12 reactions and 11 genes.
The model file names no subsystems; reactions are grouped by the subsystem or pathway that their identifiers have in BiGG, VMH, KEGG or MetaCyc, so a group may be only a fragment of its pathway.
Gene identifiers with a prefix, such as efi:OG1RF_11876, appear to be sequence matches in KEGG and can belong to other species.

- NADP + Pantoate <-> NADPH + 2-Dehydropantoate + H+ in the cytosol. (R)-Pantoate:NADP+ 2-oxidoreductase (EC 1.1.1.169), encoded by efi:OG1RF_11876 or efl:EF62_0814 or efn:DENG_01827.
- H2O + 3-Methyl-2-oxobutanoate + 5-10-Methylenetetrahydrofolate <-> Tetrahydrofolate + 2-Dehydropantoate in the cytosol. 3-CH3-2-OXOBUTANOATE-OH-CH3-XFER-RXN (EC 2.1.2.11), encoded by efa:EF1860.
- apo-ACP + CoA <-> Adenosine 3-5-bisphosphate + ACP in the cytosol. CoA:apo-[acyl-carrier-protein] pantetheinephosphotransferase (EC 2.7.8.-, 2.7.8.7), encoded by efi:OG1RF_10578.
- Pantetheine + ATP <-> Phosphopantetheine + ADP + H+ in the cytosol. ATP:pantothenate 4'-phosphotransferase (EC 2.7.1.33, 2.7.1.34), encoded by efa:EF0168.
- ATP + Phosphopantetheine -> PPi + Dephospho-CoA in the cytosol. Pantetheine-Phosphate Adenylyltransferase (EC 2.7.7.3), encoded by efa:EF2451.
- ATP + Dephospho-CoA -> ADP + CoA + H+ in the cytosol. Dephospho-Coa Kinase (EC 2.7.1.24), encoded by efi:OG1RF_10608.
- N-Pantothenoylcysteine + ATP <-> ADP + H+ + (R)-4'-Phosphopantothenoyl-L-cysteine in the cytosol. ATP:pantothenate 4'-phosphotransferase (EC 2.7.1.33), encoded by efa:EF0168.
- (R)-4'-Phosphopantothenoyl-L-cysteine + H+ -> Phosphopantetheine + CO2 in the cytosol. N-[(R)-4'-Phosphopantothenoyl]-L-cysteine carboxy-lyase (EC 4.1.1.36), encoded by efl:EF62_2817.
- 2 Pyruvate + H+ -> ALCTT + CO2 in the cytosol. Acetolactate Synthase (EC 2.2.1.6), encoded by efl:EF62_1657.
- H2O [cytosol] + ATP [cytosol] + PAN [extracellular] -> ADP [cytosol] + Phosphate [cytosol] + H+ [cytosol] + PAN [cytosol]. ATP:pantothenate 4-phosphotransferase, no gene assigned.
- ATP + PAN <-> ADP + H+ + 4-phosphopantothenate in the cytosol. ATP:pantothenate 4'-phosphotransferase (EC 2.7.1.33), encoded by efa:EF0168.
- 4-phosphopantothenate + CTP + L-Cysteine -> PPi + CMP + 2 H+ + (R)-4'-Phosphopantothenoyl-L-cysteine in the cytosol. (R)-4'-Phosphopantothenate:L-Cysteine Ligase (EC 6.3.2.5), encoded by efl:EF62_2816.

Genes: efi:OG1RF_11876, efl:EF62_0814, efn:DENG_01827, efi:OG1RF_10578, efl:EF62_2817, efi:OG1RF_10608, efl:EF62_2816, efa:EF0168, efl:EF62_1657, efa:EF1860, efa:EF2451